GCA_002925905.1 (dienerlab/2026_strain_course): 2-methylcitrate cycle I
Organism: an organism or community that the file does not name
7 reactions and 5 genes.

reaction | equation | compartment | EC | gene rule | PMID
rxn00289_c0: (2S,3R)-3-hydroxybutane-1,2,3-tricarboxylate pyruvate-lyase (succinate-forming) | Methylisocitrate ⇌ Pyruvate + Succinate | cytosol | 4.1.3.30 | PRDB01000001_1_497 | -
rxn09402_c0: methyisocitrate lyase, mitochondrial | 2-Methylcitrate ⇌ Pyruvate + Succinate | cytosol | 4.1.3.30 | PRDB01000001_1_497 | -
rxn00674_c0: Propanoate:CoA ligase (AMP-forming) | ATP + CoA + Propionate → PPi + H+ + AMP + Propionyl-CoA | cytosol | 6.2.1.17 | PRDB01000001_1_579 | -
rxn00679_c0: propanoyl-CoA:oxaloacetate C-propanoyltransferase (thioester-hydrolysing, 1-carboxyethyl-forming) | H2O + Oxaloacetate + Propionyl-CoA → H+ + CoA + 2-Methylcitrate | cytosol | 2.3.3.5 | - | -
rxn00986_c0: ATP:propanoate adenylyltransferase | ATP + Propionate → PPi + Propionyladenylate | cytosol | 6.2.1.17 | PRDB01000001_1_579 | -
rxn00675_c0: Propionyladenylate:CoA propionyltransferase | CoA + Propionyladenylate → H+ + AMP + Propionyl-CoA | cytosol | 6.2.1.17 | PRDB01000001_1_579 | -
rxn03061_c0: (2S,3R)-3-Hydroxybutane-1,2,3-tricarboxylate hydro-lyase | Methylisocitrate ⇌ H2O + cis-2-Methylaconitate | cytosol | 4.2.1.99 | PRDB01000001_1_1084 or PRDB01000021_1_43 or PRDB01000027_1_6 | -